AGORA2 Streptococcus mutans NCTC 11060: Purine synthesis
Organism: Streptococcus mutans NCTC 11060
11 reactions and 11 genes.

- N6-(1,2-Dicarboxyethyl)-AMP <=> AMP + Fumarate in the cytosol. adenylsuccinate lyase (EC 4.3.2.2), encoded by (D821_RS09275 or WP_002312231.1) or (WP_002312231.1 or D821_RS09275). Rhea 16856; KEGG R01083; MetaNetX MNXR95493.
- (S)-2-[5-Amino-1-(5-phospho-D-ribosyl)imidazole-4-carboxamido]succinate <=> 5-Amino-1-(5-Phospho-D-ribosyl)imidazole-4-carboxamide + Fumarate in the cytosol. adenylosuccinate lyase (EC 4.3.2.2), encoded by (WP_002312231.1 or D821_RS09275) or (WP_002312231.1 or D821_RS09275). MetaNetX MNXR95494.
- 10-Formyltetrahydrofolate + 5-Amino-1-(5-Phospho-D-ribosyl)imidazole-4-carboxamide <=> 5-Formamido-1-(5-phospho-D-ribosyl)imidazole-4-carboxamide + 5,6,7,8-Tetrahydrofolate in the cytosol. Phosphoribosylaminoimidazolecarboxamide Formyltransferase (EC 2.1.2.3), encoded by 1257042.3.33_12.peg. Rhea 22195; KEGG R04560; MetaNetX MNXR95639.
- Water + IMP <=> 5-Formamido-1-(5-phospho-D-ribosyl)imidazole-4-carboxamide in the cytosol. IMP Cyclohydrolase (EC 2.1.2.3, 3.5.4.10), encoded by 1257042.3.33_12.peg. Rhea 18448; KEGG R01127; MetaNetX MNXR100783.
- L-glutamine + Water + 5-Phospho-alpha-D-ribose 1-diphosphate => L-glutamate + Diphosphate + 5-Phospho-beta-D-ribosylamine in the cytosol. Glutamine Phosphoribosyldiphosphate Amidotransferase (EC 2.4.2.14), encoded by 1257042.3.29.peg. Rhea 14908; KEGG R01072; MetaNetX MNXR100287.
- ATP + Glycine + 5-Phospho-beta-D-ribosylamine => ADP + N1-(5-Phospho-D-ribosyl)glycinamide + proton + hydrogenphosphate in the cytosol. phosphoribosylglycinamide synthetase (EC 6.3.4.13), encoded by 1257042.3.37.peg. MetaNetX MNXR69784.
- 10-Formyltetrahydrofolate + N1-(5-Phospho-D-ribosyl)glycinamide => N2-Formyl-N1-(5-phospho-D-ribosyl)glycinamide + proton + 5,6,7,8-Tetrahydrofolate in the cytosol. phosphoribosylglycinamide formyltransferase, irreversible (EC 2.1.2.2), encoded by 1257042.3.32_3.peg. MetaNetX MNXR2551.
- ATP + N2-Formyl-N1-(5-phospho-D-ribosyl)glycinamide + L-glutamine + Water => ADP + 2-(Formamido)-N1-(5-phospho-D-ribosyl)acetamidine + L-glutamate + proton + hydrogenphosphate in the cytosol. Phosphoribosylformylglycinamidine Synthase (EC 6.3.5.3), encoded by 1257042.3.27_5_6.peg or 1257042.3.27_5_6.peg. MetaNetX MNXR103165.
- ATP + 2-(Formamido)-N1-(5-phospho-D-ribosyl)acetamidine => ADP + 5-amino-1-(5-phospho-D-ribosyl)imidazole + 2 proton + hydrogenphosphate in the cytosol. phosphoribosylaminoimidazole synthase (EC 6.3.3.1), encoded by 1257042.3.31_8.peg. MetaNetX MNXR103157.
- 5-amino-1-(5-phospho-D-ribosyl)imidazole + ATP + Bicarbonate => 5-amino-1-(5-phospho-D-ribosyl)imidazole-4-carboxylate + ADP + proton + hydrogenphosphate in the cytosol. Phosphoribosylaminoimidazole carboxylase (EC 4.1.1.21), encoded by 1257042.3.39_22.peg or 1257042.3.40_9.peg. MetaNetX MNXR79878.
- 5-amino-1-(5-phospho-D-ribosyl)imidazole-4-carboxylate + L-aspartate + ATP => (S)-2-[5-Amino-1-(5-phospho-D-ribosyl)imidazole-4-carboxamido]succinate + ADP + proton + hydrogenphosphate in the cytosol. phosphoribosylaminoimidazolesuccinocarboxamide synthase (EC 6.3.2.6), encoded by 1257042.3.26_10.peg. MetaNetX MNXR103158.